modelKMX_SOD (edkerk/pcSecYeastSpecies): Reactions with no subsystem (part 16 of 106)
Organism: an organism or community that the file does not name
17127 reactions and 738 genes.

3012. D-Galactosyl-N-acetyl-D-galactosaminyl-(N-acetylneuraminyl)-D- galactosyl-D-glucosylceramide galactohydrolase
   H2O + D-galactosyl-N-acetyl-D-galactosaminyl-(N-acetylneuraminyl)-D-galactosyl-D-glucosylceramide -> D-galactose + N-acetyl-D-galactosaminyl-(N-acetylneuraminyl)-D-galactosyl-D-glucosylceramide  (cytoplasm)
   Genes: KLMA_30009

3013. diphosphate phosphohydrolase;
   diphosphate + H2O -> H+ + 2 phosphate  (cytoplasm)
   Genes: KLMA_60131

3014. diphosphate phosphohydrolase;
   diphosphate + H2O -> H+ + 2 phosphate  (cytoplasm)
   Genes: KLMA_20062

3015. endopolygalacturonase
   H2O + pectin -> D-galacturonate  (extracellular)
   Genes: KLMA_10516

3016. H2O[c]+steryl ester[c] => fatty acid[c]+sterol[c]
   H2O + steryl ester -> fatty acid + sterol  (cytoplasm)
   Genes: KLMA_30221

3017. L-sorbitol dehydrogenase (L-sorbose-producing)
   NAD + L-glucitol -> H+ + NADH + L-sorbose  (cytoplasm)
   Genes: KLMA_70044

3018. Lactose galactohydrolase
   H2O + lactose -> D-galactose + D-glucose  (cytoplasm)
   Genes: KLMA_30009

3019. NADH:quinone oxidoreductase
   NADH + quinone -> H+ + NAD + hydroquinone  (mitochondrion)
   Genes: KLMA_10429

3020. NADH:quinone oxidoreductase
   NADH + quinone -> H+ + NAD + hydroquinone  (mitochondrion)
   Genes: KLMA_10695

3021. NADH:quinone oxidoreductase
   NADH + quinone -> H+ + NAD + hydroquinone  (mitochondrion)
   Genes: KLMA_10279

3022. NADH:ubiquinone oxidoreductase
   H+ + NADH + ubiquinone-6 -> NAD + ubiquinol-6  (mitochondrion)
   Genes: KLMA_10695

3023. NADH:ubiquinone oxidoreductase
   H+ + NADH + ubiquinone-6 -> NAD + ubiquinol-6  (mitochondrion)
   Genes: KLMA_10279

3024. NADPH:quinone oxidoreductase
   NADPH + quinone -> H+ + NADP(+) + hydroquinone  (mitochondrion)
   Genes: KLMA_10429

3025. NADPH:quinone oxidoreductase
   NADPH + quinone -> H+ + NADP(+) + hydroquinone  (mitochondrion)
   Genes: KLMA_10695

3026. NADPH:quinone oxidoreductase
   NADPH + quinone -> H+ + NADP(+) + hydroquinone  (mitochondrion)
   Genes: KLMA_10279

3027. nitric oxide, NAD(P)H2:oxygen oxidoreductase
   H+ + NADH + 2 oxygen + 2 nitric oxide -> NAD + 2 nitrate  (cytoplasm)
   Genes: KLMA_30024

3028. nitric oxide, NADPH2:oxygen oxidoreductase
   H+ + NADPH + 2 oxygen + 2 nitric oxide -> NADP(+) + 2 nitrate  (cytoplasm)
   Genes: KLMA_30024

3029. peroxisomal acyl-CoA thioesterase (4:0)
   H2O + butanoyl-CoA -> H+ + CoA + butyrate  (cytoplasm)
   Genes: KLMA_60086

3030. sn-glycerol 3-phosphate:quinone oxidoreductase
   glycerol 3-phosphate + quinone -> 2 H+ + hydroquinone + dihydroxyacetone phosphate  (mitochondrion)
   Genes: KLMA_30722

3031. sn-glycerol 3-phosphate:ubiquinone oxidoreductase
   ubiquinone-6 + glycerol 3-phosphate -> ubiquinol-6 + dihydroxyacetone phosphate  (mitochondrion)
   Genes: KLMA_30722

3032. thiamin diphosphatase
   2 H2O + TDP -> 3 H+ + 2 phosphate + thiamine  (extracellular)
   Genes: KLMA_20829

3033. thiamin phosphatase
   H2O + TMP -> 2 H+ + phosphate + thiamine  (extracellular)
   Genes: KLMA_20829

3034. ATP maintenance
   ATP + H2O -> H+ + ADP + phosphate  (cytoplasm)

3035. 2,3''-cyclic-nucleotide 3''-phosphodiesterase
   H2O + Arr GT p -> H+ + Arr1p  (cytoplasm)

3036. 2,3''-cyclic-nucleotide 3''-phosphodiesterase
   H2O + Arr1p -> diphosphate + ADP-ribose  (cytoplasm)

3037. Ubiquitin of protein
   ATP + H2O + Ubiquitin -> H+ + AMP + diphosphate + Ubiquitin for Transfer  (cytoplasm)

3038. PDI reoxidation GSSG
   2 glutathione + PDI-ox -> glutathione disulfide + PDI  (endoplasmic reticulum)

3039. DAG lipase (1-16:0, 2-26:0), lipid particle
   1,2-diacyl-sn-glycerol + H2O -> 1-monoglyceride + H+ + cerotic acid  (lipid particle)

3040. phytoceramidase
   cerotic acid + phytosphingosine -> ceramide-2(C26)  (endoplasmic reticulum)

3041. r_0037_2_fwd_complex_formation
   KLMA 40391 folding -> r 0037 2 fwd complex  (cytoplasm)

3042. r_0037_2_rvs_complex_formation
   KLMA 40391 folding -> r 0037 2 rvs complex  (cytoplasm)

3043. r_0038_2_fwd_complex_formation
   KLMA 40391 folding -> r 0038 2 fwd complex  (cytoplasm)

3044. r_0038_2_rvs_complex_formation
   KLMA 40391 folding -> r 0038 2 rvs complex  (cytoplasm)

3045. r_0166_3_fwd_complex_formation
   KLMA 30019 folding -> r 0166 3 fwd complex  (cytoplasm)

3046. r_0166_3_rvs_complex_formation
   KLMA 30019 folding -> r 0166 3 rvs complex  (cytoplasm)

3047. r_0330_complex_formation
   KLMA 50235 folding -> r 0330 complex  (cytoplasm)

3048. r_0489_complex_formation
   KLMA 60077 folding -> r 0489 complex  (cytoplasm)

3049. r_0490_complex_formation
   KLMA 60077 folding -> r 0490 complex  (cytoplasm)

3050. r_0516_complex_formation
   KLMA 60002 folding -> r 0516 complex  (cytoplasm)

3051. r_0517_complex_formation
   KLMA 60002 folding -> r 0517 complex  (cytoplasm)

3052. r_0531_complex_formation
   KLMA 70086 folding -> r 0531 complex  (cytoplasm)

3053. r_0532_complex_formation
   KLMA 70086 folding -> r 0532 complex  (cytoplasm)

3054. r_0533_2_complex_formation
   KLMA 60037 folding -> r 0533 2 complex  (cytoplasm)

3055. r_0534_2_complex_formation
   KLMA 60037 folding -> r 0534 2 complex  (cytoplasm)

3056. r_0546_3_complex_formation
   KLMA 60037 folding -> r 0546 3 complex  (cytoplasm)

3057. r_0558_3_fwd_complex_formation
   KLMA 60037 folding -> r 0558 3 fwd complex  (cytoplasm)

3058. r_0558_3_rvs_complex_formation
   KLMA 60037 folding -> r 0558 3 rvs complex  (cytoplasm)

3059. r_0561_complex_formation
   KLMA 60077 folding -> r 0561 complex  (cytoplasm)

3060. r_0562_fwd_complex_formation
   KLMA 60077 folding -> r 0562 fwd complex  (cytoplasm)

3061. r_0562_rvs_complex_formation
   KLMA 60077 folding -> r 0562 rvs complex  (cytoplasm)

3062. r_0589_5_complex_formation
   KLMA 60037 folding -> r 0589 5 complex  (cytoplasm)

3063. r_0628_fwd_complex_formation
   KLMA 40491 folding -> r 0628 fwd complex  (cytoplasm)

3064. r_0628_rvs_complex_formation
   KLMA 40491 folding -> r 0628 rvs complex  (cytoplasm)

3065. r_0629_fwd_complex_formation
   KLMA 40491 folding -> r 0629 fwd complex  (cytoplasm)

3066. r_0629_rvs_complex_formation
   KLMA 40491 folding -> r 0629 rvs complex  (cytoplasm)

3067. r_0630_fwd_complex_formation
   KLMA 40491 folding -> r 0630 fwd complex  (cytoplasm)

3068. r_0630_rvs_complex_formation
   KLMA 40491 folding -> r 0630 rvs complex  (cytoplasm)

3069. r_0631_fwd_complex_formation
   KLMA 40491 folding -> r 0631 fwd complex  (cytoplasm)

3070. r_0631_rvs_complex_formation
   KLMA 40491 folding -> r 0631 rvs complex  (cytoplasm)

3071. r_0670_fwd_complex_formation
   KLMA 50412 folding -> r 0670 fwd complex  (cytoplasm)

3072. r_0670_rvs_complex_formation
   KLMA 50412 folding -> r 0670 rvs complex  (cytoplasm)

3073. r_0671_fwd_complex_formation
   KLMA 50412 folding -> r 0671 fwd complex  (cytoplasm)

3074. r_0671_rvs_complex_formation
   KLMA 50412 folding -> r 0671 rvs complex  (cytoplasm)

3075. r_0741_complex_formation
   KLMA 40528 folding -> r 0741 complex  (cytoplasm)

3076. r_0743_complex_formation
   KLMA 60327 folding -> r 0743 complex  (cytoplasm)

3077. r_0765_complex_formation
   KLMA 60327 folding -> r 0765 complex  (cytoplasm)

3078. r_0860_fwd_complex_formation
   KLMA 10787 folding -> r 0860 fwd complex  (cytoplasm)

3079. r_0860_rvs_complex_formation
   KLMA 10787 folding -> r 0860 rvs complex  (cytoplasm)

3080. r_0960_fwd_complex_formation
   KLMA 20811 folding -> r 0960 fwd complex  (cytoplasm)

3081. r_0960_rvs_complex_formation
   KLMA 20811 folding -> r 0960 rvs complex  (cytoplasm)

3082. r_0973_fwd_complex_formation
   KLMA 30545 folding -> r 0973 fwd complex  (cytoplasm)

3083. r_0973_rvs_complex_formation
   KLMA 30545 folding -> r 0973 rvs complex  (cytoplasm)

3084. r_1004_complex_formation
   KLMA 20779 folding -> r 1004 complex  (cytoplasm)

3085. r_1005_complex_formation
   KLMA 20779 folding -> r 1005 complex  (cytoplasm)

3086. r_1006_complex_formation
   KLMA 20779 folding -> r 1006 complex  (cytoplasm)

3087. r_1007_complex_formation
   KLMA 20779 folding -> r 1007 complex  (cytoplasm)

3088. r_1015_fwd_complex_formation
   KLMA 20779 folding -> r 1015 fwd complex  (cytoplasm)

3089. r_1015_rvs_complex_formation
   KLMA 20779 folding -> r 1015 rvs complex  (cytoplasm)

3090. r_1016_fwd_complex_formation
   KLMA 20779 folding -> r 1016 fwd complex  (cytoplasm)

3091. r_1016_rvs_complex_formation
   KLMA 20779 folding -> r 1016 rvs complex  (cytoplasm)

3092. r_1090_3_complex_formation
   KLMA 30019 folding -> r 1090 3 complex  (cytoplasm)

3093. r_1095_complex_formation
   KLMA 60002 folding -> r 1095 complex  (cytoplasm)

3094. r_1124_3_fwd_complex_formation
   KLMA 60037 folding -> r 1124 3 fwd complex  (cytoplasm)

3095. r_1124_3_rvs_complex_formation
   KLMA 60037 folding -> r 1124 3 rvs complex  (cytoplasm)

3096. r_1125_3_fwd_complex_formation
   KLMA 60037 folding -> r 1125 3 fwd complex  (cytoplasm)

3097. r_1125_3_rvs_complex_formation
   KLMA 60037 folding -> r 1125 3 rvs complex  (cytoplasm)

3098. r_1135_complex_formation
   KLMA 50235 folding -> r 1135 complex  (cytoplasm)

3099. r_1179_fwd_complex_formation
   KLMA 10787 folding -> r 1179 fwd complex  (cytoplasm)

3100. r_1179_rvs_complex_formation
   KLMA 10787 folding -> r 1179 rvs complex  (cytoplasm)

3101. KLMA 10005 GPI G6 M9 ERAD2B
   KLMA_10005_GPI_G6_M9_misf -> KLMA_10005_GPI_G6_M9_misf_G1  (endoplasmic reticulum)

3102. KLMA_10005_GPI_G6_M9_Survaliancecplx formation of misfoled protein_Yos9p_Hrd3p_Hrd1p_Usa1p_Der1p
   KLMA_10005_GPI_G6_M9_misf_G4 -> KLMA_10005_GPI_G6_M9_misf_G5  (endoplasmic reticulum)

3103. KLMA_10005_degradation_misfolding_c
   KLMA 10005 misfolding -> KLMA 10005 subunit  (cytoplasm)

3104. r_KLMA_10005_subunit_degradation
   692 ATP + 692 H2O + KLMA 10005 subunit -> 692 H+ + 692 ADP + 692 phosphate + 31 L-glycine + 65 L-serine + 20 L-glutamate + 8 L-glutamine + 13 L-aspartate + 44 L-alanine + 18 L-asparagine + 19 L-arginine + 32 L-threonine + 10 L-cysteine + 11 L-tryptophan + 19 L-methionine + 58 L-leucine + 49 L-valine + 41 L-isoleucine + 19 L-lysine + 17 L-proline + 9 L-histidine + 32 L-phenylalanine + 19 L-tyrosine  (cytoplasm)

3105. KLMA 10005 GPI G6 M9 cycle accumulation
   KLMA_10005_GPI_G6_M9_misf -> KLMA_10005_GPI_G6_M9_misf2  (endoplasmic reticulum)

3106. KLMA 10005 GPI G6 M8 GLNG Golgi N linked glycosylation I sec Och1p complex
   2 GDP-alpha-D-mannose[Golgi] + KLMA 10005 GPI G6 M8[Golgi] -> 2 GDP[Golgi] + KLMA 10005 GPI G6 M8 GNG G1[Golgi]  (Golgi)

3107. KLMA 10005 GPI G6 M8 GLNG Golgi N linked glycosylation II sec MPOLI complex
   2 GDP-alpha-D-mannose[Golgi] + KLMA 10005 GPI G6 M8 GNG G1[Golgi] -> 2 GDP[Golgi] + KLMA 10005 GPI G6 M8 GNG G2[Golgi]  (Golgi)

3108. KLMA 10005 GPI G6 M8 GLNG Golgi N linked glycosylation III sec MPoLII complex
   15.6 GDP-alpha-D-mannose[Golgi] + KLMA 10005 GPI G6 M8 GNG G2[Golgi] -> 15.6 GDP[Golgi] + KLMA 10005 GPI G6 M8 GNG G3[Golgi]  (Golgi)

3109. KLMA 10005 GPI G6 M8 GLNG Golgi N linked glycosylation II sec Mnn1p Mnn2p Mnn5p complex
   2 GDP-alpha-D-mannose[Golgi] + KLMA 10005 GPI G6 M8 GNG G3[Golgi] -> 2 GDP[Golgi] + KLMA 10005 GPI G6 M8 GNG G4[Golgi]  (Golgi)

3110. KLMA_10005_GPI_G6_M8_GNG_G4 Mature
   KLMA 10005 GPI G6 M8 GNG G4[Golgi] -> KLMA 10005 GPI G6 M8 GNG G4 mature[Golgi]  (Golgi)

3111. KLMA_10008_ERAD2B
   KLMA_10008_misf -> KLMA_10008_misf_G1  (endoplasmic reticulum)

3112. KLMA_10008_ER no real function3
   KLMA_10008_misf_G1 -> KLMA_10008_misf_G2  (endoplasmic reticulum)

3113. KLMA_10008_ER no real function4
   KLMA_10008_misf_G2 -> KLMA_10008_misf_G3  (endoplasmic reticulum)

3114. KLMA 10008 GPImisfoldII
   KLMA_10008_misf_G3 -> KLMA_10008_misf_G4  (endoplasmic reticulum)

3115. KLMA_10008_Survaliancecplx formation of misfoled protein_Yos9p_Hrd3p_Hrd1p_Usa1p_Der1p
   KLMA_10008_misf_G4 -> KLMA_10008_misf_G5  (endoplasmic reticulum)

3116. KLMA 10008 ERAD sec Dsk2p Rad23p Uba1p complex
   KLMA 10008 misf G6 -> KLMA 10008 misfolding  (cytoplasm)

3117. KLMA_10008_degradation_misfolding_c
   KLMA 10008 misfolding -> KLMA 10008 subunit  (cytoplasm)

3118. r_KLMA_10008_subunit_degradation
   798 ATP + 798 H2O + KLMA 10008 subunit -> 798 H+ + 798 ADP + 798 phosphate + 41 L-glycine + 43 L-serine + 23 L-glutamate + 20 L-glutamine + 20 L-aspartate + 49 L-alanine + 21 L-asparagine + 25 L-arginine + 36 L-threonine + 12 L-cysteine + 17 L-tryptophan + 24 L-methionine + 69 L-leucine + 47 L-valine + 48 L-isoleucine + 28 L-lysine + 18 L-proline + 8 L-histidine + 35 L-phenylalanine + 31 L-tyrosine  (cytoplasm)

3119. KLMA_10008_cycle_accumulation
   KLMA_10008_misf -> KLMA_10008_misf2  (endoplasmic reticulum)

3120. KLMA_10008 Mature
   KLMA_10008[Golgi] -> KLMA 10008 mature[Golgi]  (Golgi)

3121. KLMA 10009 M9 ERAD2B
   KLMA_10009_M9_misf -> KLMA_10009_M9_misf_G1  (endoplasmic reticulum)

3122. KLMA 10009 M9 GPImisfoldII
   KLMA_10009_M9_misf_G3 -> KLMA_10009_M9_misf_G4  (endoplasmic reticulum)

3123. KLMA_10009_M9_Survaliancecplx formation of misfoled protein_Yos9p_Hrd3p_Hrd1p_Usa1p_Der1p
   KLMA_10009_M9_misf_G4 -> KLMA_10009_M9_misf_G5  (endoplasmic reticulum)

3124. KLMA_10009_degradation_misfolding_c
   KLMA 10009 misfolding -> KLMA 10009 subunit  (cytoplasm)

3125. r_KLMA_10009_subunit_degradation
   635 ATP + 635 H2O + KLMA 10009 subunit -> 635 H+ + 635 ADP + 635 phosphate + 47 L-glycine + 47 L-serine + 8 L-glutamate + 15 L-glutamine + 8 L-aspartate + 49 L-alanine + 11 L-asparagine + 13 L-arginine + 24 L-threonine + 8 L-cysteine + 15 L-tryptophan + 17 L-methionine + 52 L-leucine + 40 L-valine + 37 L-isoleucine + 14 L-lysine + 22 L-proline + 9 L-histidine + 37 L-phenylalanine + 17 L-tyrosine  (cytoplasm)

3126. KLMA 10009 M9 cycle accumulation
   KLMA_10009_M9_misf -> KLMA_10009_M9_misf2  (endoplasmic reticulum)

3127. KLMA 10009 M8 GLNG Golgi N linked glycosylation I sec Och1p complex
   GDP-alpha-D-mannose[Golgi] + KLMA 10009 M8[Golgi] -> GDP[Golgi] + KLMA 10009 M8 GNG G1[Golgi]  (Golgi)

3128. KLMA 10009 M8 GLNG Golgi N linked glycosylation II sec MPOLI complex
   GDP-alpha-D-mannose[Golgi] + KLMA 10009 M8 GNG G1[Golgi] -> GDP[Golgi] + KLMA 10009 M8 GNG G2[Golgi]  (Golgi)

3129. KLMA 10009 M8 GLNG Golgi N linked glycosylation III sec MPoLII complex
   7.8 GDP-alpha-D-mannose[Golgi] + KLMA 10009 M8 GNG G2[Golgi] -> 7.8 GDP[Golgi] + KLMA 10009 M8 GNG G3[Golgi]  (Golgi)

3130. KLMA 10009 M8 GLNG Golgi N linked glycosylation II sec Mnn1p Mnn2p Mnn5p complex
   GDP-alpha-D-mannose[Golgi] + KLMA 10009 M8 GNG G3[Golgi] -> GDP[Golgi] + KLMA 10009 M8 GNG G4[Golgi]  (Golgi)

3131. KLMA_10009_M8_GNG_G4 Mature
   KLMA 10009 M8 GNG G4[Golgi] -> KLMA 10009 M8 GNG G4 mature[Golgi]  (Golgi)

3132. KLMA_10010_ERAD2B
   KLMA_10010_misf -> KLMA_10010_misf_G1  (endoplasmic reticulum)

3133. KLMA_10010_ER no real function3
   KLMA_10010_misf_G1 -> KLMA_10010_misf_G2  (endoplasmic reticulum)

3134. KLMA_10010_ER no real function4
   KLMA_10010_misf_G2 -> KLMA_10010_misf_G3  (endoplasmic reticulum)

3135. KLMA 10010 GPImisfoldII
   KLMA_10010_misf_G3 -> KLMA_10010_misf_G4  (endoplasmic reticulum)

3136. KLMA_10010_Survaliancecplx formation of misfoled protein_Yos9p_Hrd3p_Hrd1p_Usa1p_Der1p
   KLMA_10010_misf_G4 -> KLMA_10010_misf_G5  (endoplasmic reticulum)

3137. KLMA 10010 ERAD sec Dsk2p Rad23p Uba1p complex
   KLMA 10010 misf G6 -> KLMA 10010 misfolding  (cytoplasm)

3138. KLMA_10010_degradation_misfolding_c
   KLMA 10010 misfolding -> KLMA 10010 subunit  (cytoplasm)

3139. r_KLMA_10010_subunit_degradation
   804 ATP + 804 H2O + KLMA 10010 subunit -> 804 H+ + 804 ADP + 804 phosphate + 40 L-glycine + 47 L-serine + 22 L-glutamate + 22 L-glutamine + 22 L-aspartate + 44 L-alanine + 21 L-asparagine + 19 L-arginine + 37 L-threonine + 11 L-cysteine + 18 L-tryptophan + 28 L-methionine + 57 L-leucine + 54 L-valine + 50 L-isoleucine + 35 L-lysine + 21 L-proline + 6 L-histidine + 34 L-phenylalanine + 32 L-tyrosine  (cytoplasm)

3140. KLMA_10010_cycle_accumulation
   KLMA_10010_misf -> KLMA_10010_misf2  (endoplasmic reticulum)

3141. KLMA_10010 Mature
   KLMA_10010[Golgi] -> KLMA 10010 mature[Golgi]  (Golgi)

3142. KLMA_10024_ERAD2B
   KLMA_10024_misf -> KLMA_10024_misf_G1  (endoplasmic reticulum)

3143. KLMA_10024_ER no real function3
   KLMA_10024_misf_G1 -> KLMA_10024_misf_G2  (endoplasmic reticulum)

3144. KLMA_10024_ER no real function4
   KLMA_10024_misf_G2 -> KLMA_10024_misf_G3  (endoplasmic reticulum)

3145. KLMA 10024 GPImisfoldII
   KLMA_10024_misf_G3 -> KLMA_10024_misf_G4  (endoplasmic reticulum)

3146. KLMA_10024_Survaliancecplx formation of misfoled protein_Yos9p_Hrd3p_Hrd1p_Usa1p_Der1p
   KLMA_10024_misf_G4 -> KLMA_10024_misf_G5  (endoplasmic reticulum)

3147. KLMA 10024 ERAD sec Dsk2p Rad23p Uba1p complex
   KLMA 10024 misf G6 -> KLMA 10024 misfolding  (cytoplasm)

3148. KLMA_10024_degradation_misfolding_c
   KLMA 10024 misfolding -> KLMA 10024 subunit  (cytoplasm)

3149. r_KLMA_10024_subunit_degradation
   79 ATP + 79 H2O + KLMA 10024 subunit -> 79 H+ + 79 ADP + 79 phosphate + 10 L-glycine + 2 L-serine + L-glutamate + L-aspartate + 8 L-alanine + 3 L-asparagine + 5 L-arginine + 3 L-threonine + L-tryptophan + L-methionine + 5 L-leucine + 8 L-valine + 4 L-isoleucine + 3 L-lysine + L-proline + 5 L-phenylalanine + L-tyrosine  (cytoplasm)

3150. KLMA_10024_cycle_accumulation
   KLMA_10024_misf -> KLMA_10024_misf2  (endoplasmic reticulum)

3151. KLMA_10024 Mature
   KLMA_10024[Golgi] -> KLMA 10024 mature[Golgi]  (Golgi)

3152. KLMA 10032 GPI G6 M9 ERAD2B
   KLMA_10032_GPI_G6_M9_misf -> KLMA_10032_GPI_G6_M9_misf_G1  (endoplasmic reticulum)

3153. KLMA 10032 GPI G6 M9 sec Cue1p Ubc6p Ubc7p Hrd1p Hrd3p Der1p complex
   KLMA_10032_GPI_G6_M9_misf_G4 -> KLMA_10032_GPI_G6_M9_misf_G5  (endoplasmic reticulum)

3154. KLMA 10032 GPI G6 M9 ERADM2 sec Cue1p Ubc6p Ubc7p Doa10p complex
   KLMA_10032_GPI_G6_M9_misf_G4 -> KLMA_10032_GPI_G6_M9_misf_G5  (endoplasmic reticulum)

3155. KLMA_10032_degradation_misfolding_c
   KLMA 10032 misfolding -> KLMA 10032 subunit  (cytoplasm)

3156. r_KLMA_10032_subunit_degradation
   523 ATP + 523 H2O + KLMA 10032 subunit -> 523 H+ + 523 ADP + 523 phosphate + 22 L-glycine + 38 L-serine + 21 L-glutamate + 15 L-glutamine + 30 L-aspartate + 12 L-alanine + 29 L-asparagine + 14 L-arginine + 19 L-threonine + 4 L-cysteine + L-tryptophan + 2 L-methionine + 45 L-leucine + 28 L-valine + 22 L-isoleucine + 23 L-lysine + 19 L-proline + 14 L-histidine + 30 L-phenylalanine + 16 L-tyrosine  (cytoplasm)

3157. KLMA 10032 GPI G6 M9 cycle accumulation
   KLMA_10032_GPI_G6_M9_misf -> KLMA_10032_GPI_G6_M9_misf2  (endoplasmic reticulum)

3158. KLMA 10032 GPI G6 M8 GLNG Golgi N linked glycosylation I sec Och1p complex
   6 GDP-alpha-D-mannose[Golgi] + KLMA 10032 GPI G6 M8[Golgi] -> 6 GDP[Golgi] + KLMA 10032 GPI G6 M8 GNG G1[Golgi]  (Golgi)

3159. KLMA 10032 GPI G6 M8 GLNG Golgi N linked glycosylation II sec MPOLI complex
   6 GDP-alpha-D-mannose[Golgi] + KLMA 10032 GPI G6 M8 GNG G1[Golgi] -> 6 GDP[Golgi] + KLMA 10032 GPI G6 M8 GNG G2[Golgi]  (Golgi)

3160. KLMA 10032 GPI G6 M8 GLNG Golgi N linked glycosylation III sec MPoLII complex
   46.8 GDP-alpha-D-mannose[Golgi] + KLMA 10032 GPI G6 M8 GNG G2[Golgi] -> 46.8 GDP[Golgi] + KLMA 10032 GPI G6 M8 GNG G3[Golgi]  (Golgi)

3161. KLMA 10032 GPI G6 M8 GLNG Golgi N linked glycosylation II sec Mnn1p Mnn2p Mnn5p complex
   6 GDP-alpha-D-mannose[Golgi] + KLMA 10032 GPI G6 M8 GNG G3[Golgi] -> 6 GDP[Golgi] + KLMA 10032 GPI G6 M8 GNG G4[Golgi]  (Golgi)

3162. KLMA_10032_GPI_G6_M8_GNG_G4 Mature
   KLMA 10032 GPI G6 M8 GNG G4[Golgi] -> KLMA 10032 GPI G6 M8 GNG G4 mature[Golgi]  (Golgi)

3163. KLMA 10053 M9 ERAD2B
   KLMA_10053_M9_misf -> KLMA_10053_M9_misf_G1  (endoplasmic reticulum)

3164. KLMA 10053 M9 GPImisfoldII
   KLMA_10053_M9_misf_G3 -> KLMA_10053_M9_misf_G4  (endoplasmic reticulum)

3165. KLMA_10053_M9_Survaliancecplx formation of misfoled protein_Yos9p_Hrd3p_Hrd1p_Usa1p_Der1p
   KLMA_10053_M9_misf_G4 -> KLMA_10053_M9_misf_G5  (endoplasmic reticulum)

3166. KLMA_10053_degradation_misfolding_c
   KLMA 10053 misfolding -> KLMA 10053 subunit  (cytoplasm)

3167. r_KLMA_10053_subunit_degradation
   617 ATP + 617 H2O + KLMA 10053 subunit -> 617 H+ + 617 ADP + 617 phosphate + 31 L-glycine + 45 L-serine + 19 L-glutamate + 10 L-glutamine + 15 L-aspartate + 28 L-alanine + 14 L-asparagine + 14 L-arginine + 28 L-threonine + 7 L-cysteine + 12 L-tryptophan + 11 L-methionine + 68 L-leucine + 41 L-valine + 38 L-isoleucine + 23 L-lysine + 13 L-proline + 6 L-histidine + 33 L-phenylalanine + 20 L-tyrosine  (cytoplasm)

3168. KLMA 10053 M9 cycle accumulation
   KLMA_10053_M9_misf -> KLMA_10053_M9_misf2  (endoplasmic reticulum)

3169. KLMA 10053 M8 GLNG Golgi N linked glycosylation I sec Och1p complex
   3 GDP-alpha-D-mannose[Golgi] + KLMA 10053 M8[Golgi] -> 3 GDP[Golgi] + KLMA 10053 M8 GNG G1[Golgi]  (Golgi)

3170. KLMA 10053 M8 GLNG Golgi N linked glycosylation II sec MPOLI complex
   3 GDP-alpha-D-mannose[Golgi] + KLMA 10053 M8 GNG G1[Golgi] -> 3 GDP[Golgi] + KLMA 10053 M8 GNG G2[Golgi]  (Golgi)

3171. KLMA 10053 M8 GLNG Golgi N linked glycosylation III sec MPoLII complex
   23.4 GDP-alpha-D-mannose[Golgi] + KLMA 10053 M8 GNG G2[Golgi] -> 23.4 GDP[Golgi] + KLMA 10053 M8 GNG G3[Golgi]  (Golgi)

3172. KLMA 10053 M8 GLNG Golgi N linked glycosylation II sec Mnn1p Mnn2p Mnn5p complex
   3 GDP-alpha-D-mannose[Golgi] + KLMA 10053 M8 GNG G3[Golgi] -> 3 GDP[Golgi] + KLMA 10053 M8 GNG G4[Golgi]  (Golgi)

3173. KLMA_10053_M8_GNG_G4 Mature
   KLMA 10053 M8 GNG G4[Golgi] -> KLMA 10053 M8 GNG G4 mature[Golgi]  (Golgi)

3174. KLMA_10071_ERAD2B
   KLMA_10071_misf -> KLMA_10071_misf_G1  (endoplasmic reticulum)

3175. KLMA_10071_ER no real function3
   KLMA_10071_misf_G1 -> KLMA_10071_misf_G2  (endoplasmic reticulum)

3176. KLMA_10071_ER no real function4
   KLMA_10071_misf_G2 -> KLMA_10071_misf_G3  (endoplasmic reticulum)

3177. KLMA 10071 GPImisfoldII
   KLMA_10071_misf_G3 -> KLMA_10071_misf_G4  (endoplasmic reticulum)

3178. KLMA_10071_Survaliancecplx formation of misfoled protein_Yos9p_Hrd3p_Hrd1p_Usa1p_Der1p
   KLMA_10071_misf_G4 -> KLMA_10071_misf_G5  (endoplasmic reticulum)

3179. KLMA 10071 ERAD sec Dsk2p Rad23p Uba1p complex
   KLMA 10071 misf G6 -> KLMA 10071 misfolding  (cytoplasm)

3180. KLMA_10071_degradation_misfolding_c
   KLMA 10071 misfolding -> KLMA 10071 subunit  (cytoplasm)

3181. r_KLMA_10071_subunit_degradation
   803 ATP + 803 H2O + KLMA 10071 subunit -> 803 H+ + 803 ADP + 803 phosphate + 50 L-glycine + 55 L-serine + 23 L-glutamate + 16 L-glutamine + 24 L-aspartate + 56 L-alanine + 32 L-asparagine + 18 L-arginine + 22 L-threonine + 14 L-cysteine + 12 L-tryptophan + 15 L-methionine + 60 L-leucine + 39 L-valine + 53 L-isoleucine + 29 L-lysine + 20 L-proline + 11 L-histidine + 41 L-phenylalanine + 29 L-tyrosine  (cytoplasm)

3182. KLMA_10071_cycle_accumulation
   KLMA_10071_misf -> KLMA_10071_misf2  (endoplasmic reticulum)

3183. KLMA_10071 Mature
   KLMA_10071[Golgi] -> KLMA 10071 mature[Golgi]  (Golgi)

3184. KLMA 10078 OG M1 M9 ERAD2B
   KLMA_10078_OG_M1_M9_misf -> KLMA_10078_OG_M1_M9_misf_G1  (endoplasmic reticulum)

3185. KLMA 10078 OG M1 M9 GPImisfoldII
   KLMA_10078_OG_M1_M9_misf_G3 -> KLMA_10078_OG_M1_M9_misf_G4  (endoplasmic reticulum)

3186. KLMA_10078_OG_M1_M9_Survaliancecplx formation of misfoled protein_Yos9p_Hrd3p_Hrd1p_Usa1p_Der1p
   KLMA_10078_OG_M1_M9_misf_G4 -> KLMA_10078_OG_M1_M9_misf_G5  (endoplasmic reticulum)

3187. KLMA_10078_degradation_misfolding_c
   KLMA 10078 misfolding -> KLMA 10078 subunit  (cytoplasm)

3188. r_KLMA_10078_subunit_degradation
   332 ATP + 332 H2O + KLMA 10078 subunit -> 332 H+ + 332 ADP + 332 phosphate + 8 L-glycine + 29 L-serine + 8 L-glutamate + 5 L-glutamine + 11 L-aspartate + 15 L-alanine + 6 L-asparagine + 12 L-arginine + 20 L-threonine + 11 L-cysteine + 8 L-tryptophan + 10 L-methionine + 26 L-leucine + 27 L-valine + 13 L-isoleucine + 8 L-lysine + 14 L-proline + 10 L-histidine + 10 L-phenylalanine + 6 L-tyrosine  (cytoplasm)

3189. KLMA 10078 OG M1 M9 cycle accumulation
   KLMA_10078_OG_M1_M9_misf -> KLMA_10078_OG_M1_M9_misf2  (endoplasmic reticulum)

3190. KLMA 10078 OG M1 M8 GLNG Golgi N linked glycosylation I sec Och1p complex
   2 GDP-alpha-D-mannose[Golgi] + KLMA 10078 OG M1 M8[Golgi] -> 2 GDP[Golgi] + KLMA 10078 OG M1 M8 GNG G1[Golgi]  (Golgi)

3191. KLMA 10078 OG M1 M8 GLNG Golgi N linked glycosylation II sec MPOLI complex
   2 GDP-alpha-D-mannose[Golgi] + KLMA 10078 OG M1 M8 GNG G1[Golgi] -> 2 GDP[Golgi] + KLMA 10078 OG M1 M8 GNG G2[Golgi]  (Golgi)

3192. KLMA 10078 OG M1 M8 GLNG Golgi N linked glycosylation III sec MPoLII complex
   15.6 GDP-alpha-D-mannose[Golgi] + KLMA 10078 OG M1 M8 GNG G2[Golgi] -> 15.6 GDP[Golgi] + KLMA 10078 OG M1 M8 GNG G3[Golgi]  (Golgi)

3193. KLMA 10078 OG M1 M8 GLNG Golgi N linked glycosylation II sec Mnn1p Mnn2p Mnn5p complex
   2 GDP-alpha-D-mannose[Golgi] + KLMA 10078 OG M1 M8 GNG G3[Golgi] -> 2 GDP[Golgi] + KLMA 10078 OG M1 M8 GNG G4[Golgi]  (Golgi)

3194. KLMA 10078 OG M1 M8 GNG G4 GLOG Golgi O linked manosylation I sec Kre2p ktr1p ktr3p complex
   6 GDP-alpha-D-mannose[Golgi] + KLMA 10078 OG M1 M8 GNG G4[Golgi] -> 6 GDP[Golgi] + KLMA 10078 OG M1 M8 GNG G4 GOG G1[Golgi]  (Golgi)

3195. KLMA 10078 OG M1 M8 GNG G4 GLOG Golgi O linked manosylation II sec Mnn1p complex
   4 GDP-alpha-D-mannose[Golgi] + KLMA 10078 OG M1 M8 GNG G4 GOG G1[Golgi] -> 4 GDP[Golgi] + KLMA 10078 OG M1 M8 GNG G4 GOG G2[Golgi]  (Golgi)

3196. KLMA_10078_OG_M1_M8_GNG_G4_GOG_G2 Mature
   KLMA 10078 OG M1 M8 GNG G4 GOG G2[Golgi] -> KLMA 10078 OG M1 M8 GNG G4 GOG G2 mature[Golgi]  (Golgi)

3197. KLMA_10089_ERAD2B
   KLMA_10089_misf -> KLMA_10089_misf_G1  (endoplasmic reticulum)

3198. KLMA_10089_ER no real function3
   KLMA_10089_misf_G1 -> KLMA_10089_misf_G2  (endoplasmic reticulum)

3199. KLMA_10089_ER no real function4
   KLMA_10089_misf_G2 -> KLMA_10089_misf_G3  (endoplasmic reticulum)

3200. KLMA 10089 GPImisfoldII
   KLMA_10089_misf_G3 -> KLMA_10089_misf_G4  (endoplasmic reticulum)

3201. KLMA_10089_Survaliancecplx formation of misfoled protein_Yos9p_Hrd3p_Hrd1p_Usa1p_Der1p
   KLMA_10089_misf_G4 -> KLMA_10089_misf_G5  (endoplasmic reticulum)

3202. KLMA 10089 ERAD sec Dsk2p Rad23p Uba1p complex
   KLMA 10089 misf G6 -> KLMA 10089 misfolding  (cytoplasm)

3203. KLMA_10089_degradation_misfolding_c
   KLMA 10089 misfolding -> KLMA 10089 subunit  (cytoplasm)

3204. r_KLMA_10089_subunit_degradation
   897 ATP + 897 H2O + KLMA 10089 subunit -> 897 H+ + 897 ADP + 897 phosphate + 55 L-glycine + 60 L-serine + 38 L-glutamate + 32 L-glutamine + 28 L-aspartate + 45 L-alanine + 23 L-asparagine + 37 L-arginine + 46 L-threonine + 5 L-cysteine + 4 L-tryptophan + 17 L-methionine + 84 L-leucine + 48 L-valine + 42 L-isoleucine + 46 L-lysine + 27 L-proline + 10 L-histidine + 29 L-phenylalanine + 15 L-tyrosine  (cytoplasm)

3205. KLMA_10089_cycle_accumulation
   KLMA_10089_misf -> KLMA_10089_misf2  (endoplasmic reticulum)

3206. KLMA_10089 Mature
   KLMA_10089[Golgi] -> KLMA 10089 mature[Golgi]  (Golgi)

3207. KLMA_10102 folding into vm
   KLMA_10102_peptide -> KLMA_10102_folding  (vacuolar membrane)

3208. KLMA_10102 Misfolding
   KLMA_10102_folding -> KLMA_10102_misfolding  (vacuolar membrane)

3209. KLMA_10102 Misfolding
   KLMA_10102_misfolding -> KLMA_10102_subunit  (vacuolar membrane)

3210. KLMA_10106_ERAD2B
   KLMA_10106_misf -> KLMA_10106_misf_G1  (endoplasmic reticulum)

3211. KLMA_10106_ER no real function3
   KLMA_10106_misf_G1 -> KLMA_10106_misf_G2  (endoplasmic reticulum)

3212. KLMA_10106_ER no real function4
   KLMA_10106_misf_G2 -> KLMA_10106_misf_G3  (endoplasmic reticulum)

3213. KLMA 10106 GPImisfoldII
   KLMA_10106_misf_G3 -> KLMA_10106_misf_G4  (endoplasmic reticulum)

3214. KLMA_10106_Survaliancecplx formation of misfoled protein_Yos9p_Hrd3p_Hrd1p_Usa1p_Der1p
   KLMA_10106_misf_G4 -> KLMA_10106_misf_G5  (endoplasmic reticulum)

3215. KLMA 10106 ERAD sec Dsk2p Rad23p Uba1p complex
   KLMA 10106 misf G6 -> KLMA 10106 misfolding  (cytoplasm)

3216. KLMA_10106_degradation_misfolding_c
   KLMA 10106 misfolding -> KLMA 10106 subunit  (cytoplasm)

3217. r_KLMA_10106_subunit_degradation
   754 ATP + 754 H2O + KLMA 10106 subunit -> 754 H+ + 754 ADP + 754 phosphate + 44 L-glycine + 49 L-serine + 19 L-glutamate + 14 L-glutamine + 21 L-aspartate + 55 L-alanine + 26 L-asparagine + 18 L-arginine + 29 L-threonine + 4 L-cysteine + 17 L-tryptophan + 14 L-methionine + 48 L-leucine + 38 L-valine + 61 L-isoleucine + 24 L-lysine + 23 L-proline + 7 L-histidine + 50 L-phenylalanine + 20 L-tyrosine  (cytoplasm)

3218. KLMA_10106_cycle_accumulation
   KLMA_10106_misf -> KLMA_10106_misf2  (endoplasmic reticulum)

3219. KLMA_10106 Mature
   KLMA_10106[Golgi] -> KLMA 10106 mature[Golgi]  (Golgi)

3220. KLMA_10107_ERAD2B
   KLMA_10107_misf -> KLMA_10107_misf_G1  (endoplasmic reticulum)

3221. KLMA_10107_ER no real function3
   KLMA_10107_misf_G1 -> KLMA_10107_misf_G2  (endoplasmic reticulum)

3222. KLMA_10107_ER no real function4
   KLMA_10107_misf_G2 -> KLMA_10107_misf_G3  (endoplasmic reticulum)

3223. KLMA 10107 GPImisfoldII
   KLMA_10107_misf_G3 -> KLMA_10107_misf_G4  (endoplasmic reticulum)

3224. KLMA_10107_Survaliancecplx formation of misfoled protein_Yos9p_Hrd3p_Hrd1p_Usa1p_Der1p
   KLMA_10107_misf_G4 -> KLMA_10107_misf_G5  (endoplasmic reticulum)

3225. KLMA 10107 ERAD sec Dsk2p Rad23p Uba1p complex
   KLMA 10107 misf G6 -> KLMA 10107 misfolding  (cytoplasm)

3226. KLMA_10107_degradation_misfolding_c
   KLMA 10107 misfolding -> KLMA 10107 subunit  (cytoplasm)

3227. r_KLMA_10107_subunit_degradation
   750 ATP + 750 H2O + KLMA 10107 subunit -> 750 H+ + 750 ADP + 750 phosphate + 46 L-glycine + 48 L-serine + 19 L-glutamate + 14 L-glutamine + 22 L-aspartate + 48 L-alanine + 20 L-asparagine + 19 L-arginine + 36 L-threonine + 6 L-cysteine + 15 L-tryptophan + 10 L-methionine + 54 L-leucine + 43 L-valine + 54 L-isoleucine + 26 L-lysine + 25 L-proline + 4 L-histidine + 44 L-phenylalanine + 25 L-tyrosine  (cytoplasm)

3228. KLMA_10107_cycle_accumulation
   KLMA_10107_misf -> KLMA_10107_misf2  (endoplasmic reticulum)

3229. KLMA_10107 Mature
   KLMA_10107[Golgi] -> KLMA 10107 mature[Golgi]  (Golgi)

3230. KLMA_10125 folding into mm
   KLMA_10125_peptide -> KLMA_10125_folding  (mitochondrial membrane)

3231. KLMA_10125 Misfolding
   KLMA_10125_folding -> KLMA_10125_misfolding  (mitochondrial membrane)

3232. KLMA_10125 Misfolding
   KLMA_10125_misfolding -> KLMA_10125_subunit  (mitochondrial membrane)

3233. KLMA_10153 folding into m
   KLMA 10153 peptide -> KLMA 10153 folding  (mitochondrion)

3234. KLMA_10153 Misfolding
   KLMA 10153 folding -> KLMA 10153 misfolding  (mitochondrion)

3235. KLMA_10153 Misfolding
   KLMA 10153 misfolding -> KLMA 10153 subunit  (mitochondrion)

3236. KLMA_10155_ERAD2B
   KLMA_10155_misf -> KLMA_10155_misf_G1  (endoplasmic reticulum)

3237. KLMA_10155_ER no real function3
   KLMA_10155_misf_G1 -> KLMA_10155_misf_G2  (endoplasmic reticulum)

3238. KLMA_10155_ER no real function4
   KLMA_10155_misf_G2 -> KLMA_10155_misf_G3  (endoplasmic reticulum)

3239. KLMA 10155 GPImisfoldII
   KLMA_10155_misf_G3 -> KLMA_10155_misf_G4  (endoplasmic reticulum)

3240. KLMA_10155_Survaliancecplx formation of misfoled protein_Yos9p_Hrd3p_Hrd1p_Usa1p_Der1p
   KLMA_10155_misf_G4 -> KLMA_10155_misf_G5  (endoplasmic reticulum)

3241. KLMA 10155 ERAD sec Dsk2p Rad23p Uba1p complex
   KLMA 10155 misf G6 -> KLMA 10155 misfolding  (cytoplasm)

3242. KLMA_10155_degradation_misfolding_c
   KLMA 10155 misfolding -> KLMA 10155 subunit  (cytoplasm)

3243. r_KLMA_10155_subunit_degradation
   1193 ATP + 1193 H2O + KLMA 10155 subunit -> 1193 H+ + 1193 ADP + 1193 phosphate + 63 L-glycine + 79 L-serine + 53 L-glutamate + 25 L-glutamine + 43 L-aspartate + 66 L-alanine + 41 L-asparagine + 25 L-arginine + 56 L-threonine + 7 L-cysteine + 12 L-tryptophan + 21 L-methionine + 104 L-leucine + 72 L-valine + 72 L-isoleucine + 60 L-lysine + 24 L-proline + 14 L-histidine + 50 L-phenylalanine + 32 L-tyrosine  (cytoplasm)

3244. KLMA_10155_cycle_accumulation
   KLMA_10155_misf -> KLMA_10155_misf2  (endoplasmic reticulum)

3245. KLMA_10155 Mature
   KLMA_10155[Golgi] -> KLMA 10155 mature[Golgi]  (Golgi)

3246. KLMA_10159_ERAD2B
   KLMA_10159_misf -> KLMA_10159_misf_G1  (endoplasmic reticulum)

3247. KLMA_10159_ER no real function3
   KLMA_10159_misf_G1 -> KLMA_10159_misf_G2  (endoplasmic reticulum)

3248. KLMA_10159_ER no real function4
   KLMA_10159_misf_G2 -> KLMA_10159_misf_G3  (endoplasmic reticulum)

3249. KLMA 10159 GPImisfoldII
   KLMA_10159_misf_G3 -> KLMA_10159_misf_G4  (endoplasmic reticulum)

3250. KLMA_10159_Survaliancecplx formation of misfoled protein_Yos9p_Hrd3p_Hrd1p_Usa1p_Der1p
   KLMA_10159_misf_G4 -> KLMA_10159_misf_G5  (endoplasmic reticulum)

3251. KLMA 10159 ERAD sec Dsk2p Rad23p Uba1p complex
   KLMA 10159 misf G6 -> KLMA 10159 misfolding  (cytoplasm)

3252. KLMA_10159_degradation_misfolding_c
   KLMA 10159 misfolding -> KLMA 10159 subunit  (cytoplasm)

3253. r_KLMA_10159_subunit_degradation
   458 ATP + 458 H2O + KLMA 10159 subunit -> 458 H+ + 458 ADP + 458 phosphate + 20 L-glycine + 17 L-serine + 11 L-glutamate + 11 L-glutamine + 8 L-aspartate + 24 L-alanine + 13 L-asparagine + 12 L-arginine + 28 L-threonine + 5 L-cysteine + 8 L-tryptophan + 9 L-methionine + 36 L-leucine + 34 L-valine + 24 L-isoleucine + 22 L-lysine + 16 L-proline + 9 L-histidine + 25 L-phenylalanine + 22 L-tyrosine  (cytoplasm)

3254. KLMA_10159_cycle_accumulation
   KLMA_10159_misf -> KLMA_10159_misf2  (endoplasmic reticulum)

3255. KLMA_10159 Mature
   KLMA_10159[Golgi] -> KLMA 10159 mature[Golgi]  (Golgi)

3256. KLMA_10163 folding into mm
   KLMA_10163_peptide -> KLMA_10163_folding  (mitochondrial membrane)

3257. KLMA_10163 Misfolding
   KLMA_10163_folding -> KLMA_10163_misfolding  (mitochondrial membrane)

3258. KLMA_10163 Misfolding
   KLMA_10163_misfolding -> KLMA_10163_subunit  (mitochondrial membrane)

3259. KLMA 10169 M9 ERAD2B
   KLMA_10169_M9_misf -> KLMA_10169_M9_misf_G1  (endoplasmic reticulum)

3260. KLMA 10169 M9 GPImisfoldII
   KLMA_10169_M9_misf_G3 -> KLMA_10169_M9_misf_G4  (endoplasmic reticulum)

3261. KLMA_10169_M9_Survaliancecplx formation of misfoled protein_Yos9p_Hrd3p_Hrd1p_Usa1p_Der1p
   KLMA_10169_M9_misf_G4 -> KLMA_10169_M9_misf_G5  (endoplasmic reticulum)

3262. KLMA_10169_degradation_misfolding_c
   KLMA 10169 misfolding -> KLMA 10169 subunit  (cytoplasm)

3263. r_KLMA_10169_subunit_degradation
   370 ATP + 370 H2O + KLMA 10169 subunit -> 370 H+ + 370 ADP + 370 phosphate + 15 L-glycine + 29 L-serine + 10 L-glutamate + 11 L-glutamine + 12 L-aspartate + 13 L-alanine + 15 L-asparagine + 9 L-arginine + 10 L-threonine + 4 L-cysteine + 5 L-tryptophan + 7 L-methionine + 37 L-leucine + 20 L-valine + 28 L-isoleucine + 8 L-lysine + 12 L-proline + 7 L-histidine + 21 L-phenylalanine + 13 L-tyrosine  (cytoplasm)

3264. KLMA 10169 M9 cycle accumulation
   KLMA_10169_M9_misf -> KLMA_10169_M9_misf2  (endoplasmic reticulum)

3265. KLMA 10169 M8 GLNG Golgi N linked glycosylation I sec Och1p complex
   GDP-alpha-D-mannose[Golgi] + KLMA 10169 M8[Golgi] -> GDP[Golgi] + KLMA 10169 M8 GNG G1[Golgi]  (Golgi)

3266. KLMA 10169 M8 GLNG Golgi N linked glycosylation II sec MPOLI complex
   GDP-alpha-D-mannose[Golgi] + KLMA 10169 M8 GNG G1[Golgi] -> GDP[Golgi] + KLMA 10169 M8 GNG G2[Golgi]  (Golgi)

3267. KLMA 10169 M8 GLNG Golgi N linked glycosylation III sec MPoLII complex
   7.8 GDP-alpha-D-mannose[Golgi] + KLMA 10169 M8 GNG G2[Golgi] -> 7.8 GDP[Golgi] + KLMA 10169 M8 GNG G3[Golgi]  (Golgi)

3268. KLMA 10169 M8 GLNG Golgi N linked glycosylation II sec Mnn1p Mnn2p Mnn5p complex
   GDP-alpha-D-mannose[Golgi] + KLMA 10169 M8 GNG G3[Golgi] -> GDP[Golgi] + KLMA 10169 M8 GNG G4[Golgi]  (Golgi)

3269. KLMA_10169_M8_GNG_G4 Mature
   KLMA 10169 M8 GNG G4[Golgi] -> KLMA 10169 M8 GNG G4 mature[Golgi]  (Golgi)

3270. KLMA_10196_ERAD2B
   KLMA_10196_misf -> KLMA_10196_misf_G1  (endoplasmic reticulum)

3271. KLMA_10196_ER no real function3
   KLMA_10196_misf_G1 -> KLMA_10196_misf_G2  (endoplasmic reticulum)

3272. KLMA_10196_ER no real function4
   KLMA_10196_misf_G2 -> KLMA_10196_misf_G3  (endoplasmic reticulum)

3273. KLMA 10196 GPImisfoldII
   KLMA_10196_misf_G3 -> KLMA_10196_misf_G4  (endoplasmic reticulum)

3274. KLMA_10196_Survaliancecplx formation of misfoled protein_Yos9p_Hrd3p_Hrd1p_Usa1p_Der1p
   KLMA_10196_misf_G4 -> KLMA_10196_misf_G5  (endoplasmic reticulum)

3275. KLMA 10196 ERAD sec Dsk2p Rad23p Uba1p complex
   KLMA 10196 misf G6 -> KLMA 10196 misfolding  (cytoplasm)

3276. KLMA_10196_degradation_misfolding_c
   KLMA 10196 misfolding -> KLMA 10196 subunit  (cytoplasm)

3277. r_KLMA_10196_subunit_degradation
   447 ATP + 447 H2O + KLMA 10196 subunit -> 447 H+ + 447 ADP + 447 phosphate + 13 L-glycine + 23 L-serine + 15 L-glutamate + 10 L-glutamine + 12 L-aspartate + 19 L-alanine + 20 L-asparagine + 15 L-arginine + 21 L-threonine + 7 L-tryptophan + 7 L-methionine + 42 L-leucine + 22 L-valine + 21 L-isoleucine + 32 L-lysine + 10 L-proline + 9 L-histidine + 28 L-phenylalanine + 19 L-tyrosine  (cytoplasm)

3278. KLMA_10196_cycle_accumulation
   KLMA_10196_misf -> KLMA_10196_misf2  (endoplasmic reticulum)

3279. KLMA_10196 Mature
   KLMA_10196[Golgi] -> KLMA 10196 mature[Golgi]  (Golgi)

3280. KLMA 10216 OG M1 ERAD2B
   KLMA_10216_OG_M1_misf -> KLMA_10216_OG_M1_misf_G1  (endoplasmic reticulum)

3281. KLMA_10216_OG_M1_ER no real function3
   KLMA_10216_OG_M1_misf_G1 -> KLMA_10216_OG_M1_misf_G2  (endoplasmic reticulum)

3282. KLMA_10216_OG_M1_ER no real function4
   KLMA_10216_OG_M1_misf_G2 -> KLMA_10216_OG_M1_misf_G3  (endoplasmic reticulum)

3283. KLMA 10216 OG M1 GPImisfoldII
   KLMA_10216_OG_M1_misf_G3 -> KLMA_10216_OG_M1_misf_G4  (endoplasmic reticulum)

3284. KLMA_10216_OG_M1_Survaliancecplx formation of misfoled protein_Yos9p_Hrd3p_Hrd1p_Usa1p_Der1p
   KLMA_10216_OG_M1_misf_G4 -> KLMA_10216_OG_M1_misf_G5  (endoplasmic reticulum)

3285. KLMA_10216_degradation_misfolding_c
   KLMA 10216 misfolding -> KLMA 10216 subunit  (cytoplasm)